SRR9206203.asm1 (Gibbons-Lab/2021_microbiome_course_data): Histidine metabolism
Organism: an organism or community that the file does not name
19 reactions and 16 genes.
The model file names no subsystems; reactions are grouped by the subsystem or pathway that their identifiers have in BiGG, VMH, KEGG or MetaCyc, so a group may be only a fragment of its pathway.

1. Allantoate amidinohydrolase  reversible, EC 3.5.3.4
   Allantoate + H2O <=> (-)-Ureidoglycolate + Urea  (cytosol)

2. N-Formyl-L-glutamate amidohydrolase, EC 3.5.1.68
   N-Formyl-L-glutamate + H2O => Formate + L-Glutamate + H+  (cytosol)

3. Histidinol-phosphate transaminase, EC 2.6.1.9
   L-Glutamate + 3-(Imidazol-4-yl)-2-oxopropyl phosphate => 2-Oxoglutarate + L-Histidinol phosphate  (cytosol)
   Genes: k141_201_131 or k141_462_62 or (k141_201_131 and k141_275_11)

4. Histidinol-phosphatase, EC 3.1.3.15
   H2O + L-Histidinol phosphate => L-Histidinol + Phosphate  (cytosol)
   Genes: k141_462_61 or k141_511_42

5. Histidinol dehydrogenase, cytosol, EC 1.1.1.23
   H2O + L-Histidinol + 2 NAD+ => 3 H+ + L-Histidine + 2 NADH  (cytosol)
   Genes: k141_462_63

6. Histidase r, EC 4.3.1.3
   L-Histidine => Ammonium + Urocanate  (cytosol)
   Genes: k141_567_15

7. Urocanase, EC 4.2.1.49
   H2O + Urocanate => 4-Imidazolone-5-propanoate  (cytosol)
   Genes: k141_567_19

8. Imidazolonepropionase, EC 3.5.2.7
   4-Imidazolone-5-propanoate + H2O => N-Formimidoyl-L-glutamate  (cytosol)
   Genes: k141_567_17

9. Formimidoyltransferase cyclodeaminase, EC 2.1.2.5, 4.3.1.4
   N-Formimidoyl-L-glutamate + 5,6,7,8-Tetrahydrofolate => 5-Formiminotetrahydrofolate + L-Glutamate  (cytosol)
   Genes: k141_567_18

10. Histidinol dehydrogenase, EC 1.1.1.23
   H2O + L-Histidinol + 2 NAD+ => 3 H+ + L-Histidine + 2 NADH  (cytosol)
   Genes: k141_462_63

11. Histidinol dehydrogenase step (Histidinal forming)
   L-Histidinol + NAD+ <=> H+ + L-histidinal + NADH  (cytosol)
   Genes: k141_462_63

12. Histidinol dehydrogenase (histidine forming)
   H2O + L-histidinal + NAD+ => 2 H+ + L-Histidine + NADH  (cytosol)
   Genes: k141_462_63

13. Phosphoribosylpyrophosphate synthetase, EC 2.7.6.1
   ATP + Alpha-D-Ribose 5-phosphate <=> AMP + H+ + 5-Phospho-alpha-D-ribose 1-diphosphate  (cytosol)
   Genes: k141_170_60

14. ATP phosphoribosyltransferase, EC 2.4.2.17
   ATP + 5-Phospho-alpha-D-ribose 1-diphosphate => Diphosphate + 1-(5-Phosphoribosyl)-ATP  (cytosol)
   Genes: k141_462_64

15. Phosphoribosyl-ATP pyrophosphatase, EC 3.6.1.31
   H2O + 1-(5-Phosphoribosyl)-ATP => H+ + Diphosphate + 1-(5-Phosphoribosyl)-AMP  (cytosol)
   Genes: k141_201_134 or k141_462_63 or k141_491_111

16. Phosphoribosyl-AMP cyclohydrolase, EC 3.5.4.19
   H2O + 1-(5-Phosphoribosyl)-AMP => 1-(5-Phosphoribosyl)-5-[(5-phosphoribosylamino)methylideneamino]imidazole-4-carboxamide  (cytosol)
   Genes: k141_201_134 or k141_462_63

17. 1-(5-phosphoribosyl)-5-[(5-phosphoribosylamino)methylideneamino)imidazole-4-carboxamide isomerase, EC 5.3.1.16
   1-(5-Phosphoribosyl)-5-[(5-phosphoribosylamino)methylideneamino]imidazole-4-carboxamide <=> 5-[(5-phospho-1-deoxyribulos-1-ylamino)methylideneamino]-1-(5-phosphoribosyl)imidazole-4-carboxamide  (cytosol)
   Genes: k141_201_132

18. Imidazole-glycerol-3-phosphate synthase, EC 2.4.2.-, 4.1.3.-
   L-Glutamine + 5-[(5-phospho-1-deoxyribulos-1-ylamino)methylideneamino]-1-(5-phosphoribosyl)imidazole-4-carboxamide => 5-Amino-1-(5-Phospho-D-ribosyl)imidazole-4-carboxamide + D-erythro-1-(Imidazol-4-yl)glycerol 3-phosphate + L-Glutamate + H+  (cytosol)
   Genes: k141_201_131 or k141_201_133 or (k141_201_131 and k141_201_133)

19. Imidazoleglycerol-phosphate dehydratase, EC 4.2.1.19
   D-erythro-1-(Imidazol-4-yl)glycerol 3-phosphate => H2O + 3-(Imidazol-4-yl)-2-oxopropyl phosphate  (cytosol)
   Genes: k141_462_61